# Metabolic pathways - Paracoccus fistulariae (part 1 of 6)
KEGG pathway pfis01100
Organism: Paracoccus fistulariae (Prokaryotes > Bacteria > Alphaproteobacteria > Paracoccus)
The steps and any description are KEGG's general ones. This genome's genes are matched to them by orthology.
Only part of this genome's gene assignments is listed here.
Class: Pathway map

[Ethylmalonyl pathway (module M00373, complete in this genome)]
1. Acetyl-CoA <=> Acetoacetyl-CoA. 2 Acetyl-CoA <=> CoA + Acetoacetyl-CoA (R00238, EC 2.3.1.9). Catalysed by acetyl-CoA C-acetyltransferase: JHX87_01050, JHX87_04830, JHX87_06510, JHX87_11415, JHX87_14275.
2. Acetoacetyl-CoA <=> (R)-3-Hydroxybutanoyl-CoA. (R)-3-Hydroxybutanoyl-CoA + NADP+ <=> Acetoacetyl-CoA + NADPH + H+ (R01977, EC 1.1.1.36). Catalysed by acetoacetyl-CoA reductase: phbB (JHX87_14270).
3. (R)-3-Hydroxybutanoyl-CoA <=> Crotonoyl-CoA. (R)-3-Hydroxybutanoyl-CoA <=> Crotonoyl-CoA + H2O (R03027, EC 4.2.1.55). Catalysed by 3-hydroxybutyryl-CoA dehydratase: JHX87_01705.
4. Crotonoyl-CoA <=> (2S)-Ethylmalonyl-CoA. (2S)-Ethylmalonyl-CoA + NADP+ <=> Crotonoyl-CoA + CO2 + NADPH + H+ (R09291, EC 1.3.1.85). Catalysed by crotonyl-CoA carboxylase/reductase: ccrA (JHX87_08940).
5. (2S)-Ethylmalonyl-CoA <=> (2R)-Ethylmalonyl-CoA (R09979, EC 5.1.99.1). Catalysed by methylmalonyl-CoA/ethylmalonyl-CoA epimerase: mce (JHX87_07480).
6. (2R)-Ethylmalonyl-CoA <=> (2S)-Methylsuccinyl-CoA (R09292, EC 5.4.99.63). Catalysed by ethylmalonyl-CoA mutase: JHX87_08935.
7. (2S)-Methylsuccinyl-CoA <=> 2-Methylfumaryl-CoA. (2S)-Methylsuccinyl-CoA + Electron-transferring flavoprotein <=> 2-Methylfumaryl-CoA + Reduced electron-transferring flavoprotein (R09293, EC 1.3.8.12). Catalysed by (2S)-methylsuccinyl-CoA dehydrogenase: JHX87_14200.
8. 2-Methylfumaryl-CoA <=> L-erythro-3-Methylmalyl-CoA. L-erythro-3-Methylmalyl-CoA <=> 2-Methylfumaryl-CoA + H2O (R05076, EC 4.2.1.148). Catalysed by 2-methylfumaryl-CoA hydratase: JHX87_05205.
9. L-erythro-3-Methylmalyl-CoA <=> Propanoyl-CoA + Glyoxylate. Propanoyl-CoA + Glyoxylate <=> L-erythro-3-Methylmalyl-CoA (R00934, EC 4.1.3.24). Catalysed by malyl-CoA/(S)-citramalyl-CoA lyase: JHX87_05090.
10. Glyoxylate <=> L-Malyl-CoA. L-Malyl-CoA <=> Acetyl-CoA + Glyoxylate (R00473, EC 4.1.3.24). Catalysed by malyl-CoA/(S)-citramalyl-CoA lyase: JHX87_05090.
11. L-Malyl-CoA <=> (S)-Malate. L-Malyl-CoA + H2O <=> (S)-Malate + CoA (R10612, EC 3.1.2.30). Catalysed by (3S)-malyl-CoA thioesterase: JHX87_05220.
12. From the product of step 9: Propanoyl-CoA <=> (S)-Methylmalonyl-CoA. ATP + Propanoyl-CoA + HCO3- <=> ADP + Orthophosphate + (S)-Methylmalonyl-CoA (R01859, EC 6.4.1.3). Catalysed by propionyl-CoA carboxylase alpha subunit: JHX87_01600; propionyl-CoA carboxylase beta subunit: JHX87_01620; acetyl-CoA/propionyl-CoA/long-chain acyl-CoA carboxylase, biotin carboxylase, biotin carboxyl carrier protein: JHX87_09650.
13. (S)-Methylmalonyl-CoA <=> (R)-Methylmalonyl-CoA. (R)-Methylmalonyl-CoA <=> (S)-Methylmalonyl-CoA (R02765, EC 5.1.99.1). Catalysed by methylmalonyl-CoA/ethylmalonyl-CoA epimerase: mce.
14. (R)-Methylmalonyl-CoA <=> Succinyl-CoA (R00833, EC 5.4.99.2). Catalysed by methylmalonyl-CoA mutase: scpA (JHX87_01585).

[Fatty acid biosynthesis, elongation (module M00083, complete in this genome)]
1. Acetyl-[acyl-carrier protein] + Malonyl-[acyl-carrier protein] <=> Acetoacetyl-[acp]. Acetyl-[acyl-carrier protein] + Malonyl-[acyl-carrier protein] <=> Acetoacetyl-[acp] + CO2 + Acyl-carrier protein (R04355, EC 2.3.1.179, 2.3.1.41). Catalysed by 3-oxoacyl-[acyl-carrier-protein] synthase I: fabB (JHX87_06190); 3-oxoacyl-[acyl-carrier-protein] synthase II: fabF (JHX87_01370).
2. Acetoacetyl-[acp] <=> (3R)-3-Hydroxybutanoyl-[acyl-carrier protein]. Reaction R04533.
3. (3R)-3-Hydroxybutanoyl-[acyl-carrier protein] <=> But-2-enoyl-[acyl-carrier protein]. (3R)-3-Hydroxybutanoyl-[acyl-carrier protein] <=> But-2-enoyl-[acyl-carrier protein] + H2O (R04428, EC 4.2.1.59). Catalysed by 3-hydroxyacyl-[acyl-carrier protein] dehydratase / trans-2-decenoyl-[acyl-carrier protein] isomerase: fabA (JHX87_06185); 3-hydroxyacyl-[acyl-carrier-protein] dehydratase: fabZ (JHX87_02505).
4. But-2-enoyl-[acyl-carrier protein] <=> Butyryl-[acp]. Reaction R04429 or R04430.
5. Butyryl-[acp] + Malonyl-[acyl-carrier protein] <=> 3-Oxohexanoyl-[acp]. Butyryl-[acp] + Malonyl-[acyl-carrier protein] <=> 3-Oxohexanoyl-[acp] + CO2 + Acyl-carrier protein (R04952, EC 2.3.1.179, 2.3.1.41). Catalysed by 3-oxoacyl-[acyl-carrier-protein] synthase I: fabB; 3-oxoacyl-[acyl-carrier-protein] synthase II: fabF.
6. 3-Oxohexanoyl-[acp] <=> (3R)-3-Hydroxyhexanoyl-[acyl-carrier protein]. Reaction R04953.
7. (3R)-3-Hydroxyhexanoyl-[acyl-carrier protein] <=> trans-Hex-2-enoyl-[acp]. (3R)-3-Hydroxyhexanoyl-[acyl-carrier protein] <=> trans-Hex-2-enoyl-[acp] + H2O (R04954, EC 4.2.1.59). Catalysed by 3-hydroxyacyl-[acyl-carrier protein] dehydratase / trans-2-decenoyl-[acyl-carrier protein] isomerase: fabA; 3-hydroxyacyl-[acyl-carrier-protein] dehydratase: fabZ.
8. trans-Hex-2-enoyl-[acp] <=> Hexanoyl-[acp]. Reaction R04955 or R04956.
9. Hexanoyl-[acp] + Malonyl-[acyl-carrier protein] <=> 3-Oxooctanoyl-[acp]. Hexanoyl-[acp] + Malonyl-[acyl-carrier protein] <=> 3-Oxooctanoyl-[acp] + CO2 + Acyl-carrier protein (R04957, EC 2.3.1.179, 2.3.1.41). Catalysed by 3-oxoacyl-[acyl-carrier-protein] synthase I: fabB; 3-oxoacyl-[acyl-carrier-protein] synthase II: fabF.
10. 3-Oxooctanoyl-[acp] <=> (3R)-3-Hydroxyoctanoyl-[acyl-carrier protein]. Reaction R04536.
11. (3R)-3-Hydroxyoctanoyl-[acyl-carrier protein] <=> trans-Oct-2-enoyl-[acp]. (3R)-3-Hydroxyoctanoyl-[acyl-carrier protein] <=> trans-Oct-2-enoyl-[acp] + H2O (R04537, EC 4.2.1.59). Catalysed by 3-hydroxyacyl-[acyl-carrier protein] dehydratase / trans-2-decenoyl-[acyl-carrier protein] isomerase: fabA; 3-hydroxyacyl-[acyl-carrier-protein] dehydratase: fabZ.
12. trans-Oct-2-enoyl-[acp] <=> Octanoyl-[acp]. Reaction R04958 or R04959.
13. Octanoyl-[acp] + Malonyl-[acyl-carrier protein] <=> 3-Oxodecanoyl-[acp]. Octanoyl-[acp] + Malonyl-[acyl-carrier protein] <=> 3-Oxodecanoyl-[acp] + CO2 + Acyl-carrier protein (R04960, EC 2.3.1.179, 2.3.1.41). Catalysed by 3-oxoacyl-[acyl-carrier-protein] synthase I: fabB; 3-oxoacyl-[acyl-carrier-protein] synthase II: fabF.
14. 3-Oxodecanoyl-[acp] <=> (3R)-3-Hydroxydecanoyl-[acyl-carrier protein]. Reaction R04534.
15. (3R)-3-Hydroxydecanoyl-[acyl-carrier protein] <=> trans-Dec-2-enoyl-[acp]. (3R)-3-Hydroxydecanoyl-[acyl-carrier protein] <=> trans-Dec-2-enoyl-[acp] + H2O (R04535, EC 4.2.1.59). Catalysed by 3-hydroxyacyl-[acyl-carrier protein] dehydratase / trans-2-decenoyl-[acyl-carrier protein] isomerase: fabA; 3-hydroxyacyl-[acyl-carrier-protein] dehydratase: fabZ.
16. trans-Dec-2-enoyl-[acp] <=> Decanoyl-[acp]. Reaction R04961 or R04962.
17. Decanoyl-[acp] + Malonyl-[acyl-carrier protein] <=> 3-Oxododecanoyl-[acp]. Decanoyl-[acp] + Malonyl-[acyl-carrier protein] <=> 3-Oxododecanoyl-[acp] + CO2 + Acyl-carrier protein (R04963, EC 2.3.1.179, 2.3.1.41). Catalysed by 3-oxoacyl-[acyl-carrier-protein] synthase I: fabB; 3-oxoacyl-[acyl-carrier-protein] synthase II: fabF.
18. 3-Oxododecanoyl-[acp] <=> (3R)-3-Hydroxydodecanoyl-[acyl-carrier protein]. Reaction R04964.
19. (3R)-3-Hydroxydodecanoyl-[acyl-carrier protein] <=> trans-Dodec-2-enoyl-[acp]. (3R)-3-Hydroxydodecanoyl-[acyl-carrier protein] <=> trans-Dodec-2-enoyl-[acp] + H2O (R04965, EC 4.2.1.59). Catalysed by 3-hydroxyacyl-[acyl-carrier protein] dehydratase / trans-2-decenoyl-[acyl-carrier protein] isomerase: fabA; 3-hydroxyacyl-[acyl-carrier-protein] dehydratase: fabZ.
20. trans-Dodec-2-enoyl-[acp] <=> Dodecanoyl-[acyl-carrier protein]. Reaction R04724 or R04725.
21. Dodecanoyl-[acyl-carrier protein] + Malonyl-[acyl-carrier protein] <=> 3-Oxotetradecanoyl-[acp]. Dodecanoyl-[acyl-carrier protein] + Malonyl-[acyl-carrier protein] <=> 3-Oxotetradecanoyl-[acp] + CO2 + Acyl-carrier protein (R04726, EC 2.3.1.179, 2.3.1.41). Catalysed by 3-oxoacyl-[acyl-carrier-protein] synthase I: fabB; 3-oxoacyl-[acyl-carrier-protein] synthase II: fabF.
22. 3-Oxotetradecanoyl-[acp] <=> (3R)-3-Hydroxytetradecanoyl-[acyl-carrier protein]. Reaction R04566.
23. (3R)-3-Hydroxytetradecanoyl-[acyl-carrier protein] <=> trans-Tetradec-2-enoyl-[acp]. (3R)-3-Hydroxytetradecanoyl-[acyl-carrier protein] <=> trans-Tetradec-2-enoyl-[acp] + H2O (R04568, EC 4.2.1.59). Catalysed by 3-hydroxyacyl-[acyl-carrier protein] dehydratase / trans-2-decenoyl-[acyl-carrier protein] isomerase: fabA; 3-hydroxyacyl-[acyl-carrier-protein] dehydratase: fabZ.
24. trans-Tetradec-2-enoyl-[acp] <=> Tetradecanoyl-[acp]. Reaction R04966 or R04967.
25. Tetradecanoyl-[acp] + Malonyl-[acyl-carrier protein] <=> 3-Oxohexadecanoyl-[acp]. Tetradecanoyl-[acp] + Malonyl-[acyl-carrier protein] <=> 3-Oxohexadecanoyl-[acp] + CO2 + Acyl-carrier protein (R04968, EC 2.3.1.179, 2.3.1.41). Catalysed by 3-oxoacyl-[acyl-carrier-protein] synthase I: fabB; 3-oxoacyl-[acyl-carrier-protein] synthase II: fabF.
26. 3-Oxohexadecanoyl-[acp] <=> (3R)-3-Hydroxypalmitoyl-[acyl-carrier protein]. Reaction R04543.
27. (3R)-3-Hydroxypalmitoyl-[acyl-carrier protein] <=> trans-Hexadec-2-enoyl-[acp]. (3R)-3-Hydroxypalmitoyl-[acyl-carrier protein] <=> trans-Hexadec-2-enoyl-[acp] + H2O (R04544, EC 4.2.1.59). Catalysed by 3-hydroxyacyl-[acyl-carrier protein] dehydratase / trans-2-decenoyl-[acyl-carrier protein] isomerase: fabA; 3-hydroxyacyl-[acyl-carrier-protein] dehydratase: fabZ.
28. trans-Hexadec-2-enoyl-[acp] <=> Hexadecanoyl-[acp]. Reaction R04969 or R04970.

[Valine/isoleucine biosynthesis, pyruvate => valine / 2-oxobutanoate => isoleucine (module M00019, complete in this genome)]
1. Pyruvate <=> (S)-2-Acetolactate. (S)-2-Acetolactate + CO2 <=> 2 Pyruvate (R00226, EC 2.2.1.6). Catalysed by acetolactate synthase I/III small subunit: ilvN (JHX87_07440).
2. (S)-2-Acetolactate <=> 3-Hydroxy-3-methyl-2-oxobutanoic acid (R05071, EC 1.1.1.86). Catalysed by ketol-acid reductoisomerase: ilvC (JHX87_10450).
3. 3-Hydroxy-3-methyl-2-oxobutanoic acid => (R)-2,3-Dihydroxy-3-methylbutanoate. (R)-2,3-Dihydroxy-3-methylbutanoate + NADP+ <=> 3-Hydroxy-3-methyl-2-oxobutanoic acid + NADPH + H+ (R04440, EC 1.1.1.86). Catalysed by ketol-acid reductoisomerase: ilvC.
- Alternative to steps 2-3: (S)-2-Acetolactate => (R)-2,3-Dihydroxy-3-methylbutanoate. (R)-2,3-Dihydroxy-3-methylbutanoate + NADP+ <=> (S)-2-Acetolactate + NADPH + H+ (R04439, EC 1.1.1.86). Catalysed by ketol-acid reductoisomerase: ilvC.
4. (R)-2,3-Dihydroxy-3-methylbutanoate <=> 3-Methyl-2-oxobutanoic acid. (R)-2,3-Dihydroxy-3-methylbutanoate <=> 3-Methyl-2-oxobutanoic acid + H2O (R04441, EC 4.2.1.9). Catalysed by dihydroxy-acid dehydratase: ilvD (JHX87_10470).
5. 3-Methyl-2-oxobutanoic acid <=> L-Valine. Reaction R01214.
6. New starting compound: 2-Oxobutanoate <=> (S)-2-Aceto-2-hydroxybutanoate. Pyruvate + 2-Oxobutanoate <=> (S)-2-Aceto-2-hydroxybutanoate + CO2 (R08648, EC 2.2.1.6). Catalysed by acetolactate synthase I/III small subunit: ilvN.
7. (S)-2-Aceto-2-hydroxybutanoate <=> (R)-3-Hydroxy-3-methyl-2-oxopentanoate (R05069, EC 1.1.1.86). Catalysed by ketol-acid reductoisomerase: ilvC.
8. (R)-3-Hydroxy-3-methyl-2-oxopentanoate => (R)-2,3-Dihydroxy-3-methylpentanoate. (R)-2,3-Dihydroxy-3-methylpentanoate + NADP+ <=> (R)-3-Hydroxy-3-methyl-2-oxopentanoate + NADPH + H+ (R05068, EC 1.1.1.86). Catalysed by ketol-acid reductoisomerase: ilvC.
9. (R)-2,3-Dihydroxy-3-methylpentanoate <=> (S)-3-Methyl-2-oxopentanoic acid. (R)-2,3-Dihydroxy-3-methylpentanoate <=> (S)-3-Methyl-2-oxopentanoic acid + H2O (R05070, EC 4.2.1.9). Catalysed by dihydroxy-acid dehydratase: ilvD.
10. (S)-3-Methyl-2-oxopentanoic acid <=> L-Isoleucine. Reaction R02199.

[Glycolysis (Embden-Meyerhof pathway), glucose => pyruvate (module M00001, complete in this genome)]
1. alpha-D-Glucose <=> alpha-D-Glucose 6-phosphate. ATP + alpha-D-Glucose <=> ADP + alpha-D-Glucose 6-phosphate (R01786, EC 2.7.1.2). Catalysed by glucokinase: JHX87_12125.
2. alpha-D-Glucose 6-phosphate <=> D-Fructose 6-phosphate (R13199, EC 5.3.1.9). Catalysed by glucose-6-phosphate isomerase: pgi (JHX87_17145).
3. D-Fructose 6-phosphate <=> D-Fructose 1,6-bisphosphate. ATP + D-Fructose 6-phosphate <=> ADP + D-Fructose 1,6-bisphosphate (R00756, EC 2.7.1.11). Catalysed by 6-phosphofructokinase 2: JHX87_14655.
4. D-Fructose 1,6-bisphosphate <=> Glycerone phosphate + D-Glyceraldehyde 3-phosphate (R01068, EC 4.1.2.13). Catalysed by fructose-bisphosphate aldolase, class II: JHX87_06720, JHX87_17990; fructose-bisphosphate aldolase, class I: JHX87_05295.
5. Glycerone phosphate <=> D-Glyceraldehyde 3-phosphate. Reaction R01015.
6. D-Glyceraldehyde 3-phosphate <=> 3-Phospho-D-glyceroyl phosphate. D-Glyceraldehyde 3-phosphate + Orthophosphate + NAD+ <=> 3-Phospho-D-glyceroyl phosphate + NADH + H+ (R01061, EC 1.2.1.12). Catalysed by glyceraldehyde 3-phosphate dehydrogenase (phosphorylating): gap (JHX87_17525).
7. 3-Phospho-D-glyceroyl phosphate <=> 3-Phospho-D-glycerate. ATP + 3-Phospho-D-glycerate <=> ADP + 3-Phospho-D-glyceroyl phosphate (R01512, EC 2.7.2.3). Catalysed by phosphoglycerate kinase: JHX87_05305.
8. 3-Phospho-D-glycerate <=> 2-Phospho-D-glycerate. 2-Phospho-D-glycerate <=> 3-Phospho-D-glycerate (R01518, EC 5.4.2.12). Catalysed by 2,3-bisphosphoglycerate-independent phosphoglycerate mutase: JHX87_09385.
9. 2-Phospho-D-glycerate <=> Phosphoenolpyruvate. 2-Phospho-D-glycerate <=> Phosphoenolpyruvate + H2O (R00658, EC 4.2.1.11). Catalysed by enolase 1/2/3: eno (JHX87_03610).
10. Phosphoenolpyruvate <=> Pyruvate. ATP + Pyruvate <=> ADP + Phosphoenolpyruvate (R00200, EC 2.7.1.40). Catalysed by pyruvate kinase: pyk (JHX87_05075).

[Cobalamin biosynthesis, cobyrinate a,c-diamide => cobalamin (module M00122, complete in this genome)]
1. Cob(II)yrinate a,c diamide <=> Adenosyl cobyrinate a,c diamide. 2 ATP + 2 Cob(II)yrinate a,c diamide + [Reduced NADPH---hemoprotein reductase] <=> 2 Triphosphate + 2 Adenosyl cobyrinate a,c diamide + [Oxidized NADPH---hemoprotein reductase] (R12184, EC 2.5.1.17). Catalysed by cob(I)alamin adenosyltransferase: cobO (JHX87_03520).
2. Adenosyl cobyrinate a,c diamide <=> Adenosyl cobyrinate hexaamide. Reaction R05225.
3. Adenosyl cobyrinate hexaamide <=> Adenosyl cobinamide. ATP + Adenosyl cobyrinate hexaamide + (R)-1-Aminopropan-2-ol <=> ADP + Orthophosphate + Adenosyl cobinamide (R07302, EC 6.3.1.10). Catalysed by cobalamin biosynthesis protein CobC: JHX87_16030; adenosylcobinamide-phosphate synthase: cobD (JHX87_05775).
4. Adenosyl cobinamide <=> Adenosyl cobinamide phosphate. Adenosyl cobinamide + ATP <=> Adenosyl cobinamide phosphate + ADP (R05221, EC 2.7.1.156). Catalysed by adenosylcobinamide kinase / adenosylcobinamide-phosphate guanylyltransferase: cobU (JHX87_03645). Alternatively: Adenosyl cobinamide + GTP <=> Adenosyl cobinamide phosphate + GDP (R06558, EC 2.7.1.156). Catalysed by adenosylcobinamide kinase / adenosylcobinamide-phosphate guanylyltransferase: cobU.
- Alternative to steps 3-4: Adenosyl cobyrinate hexaamide <=> Adenosyl cobinamide phosphate. Adenosyl cobyrinate hexaamide + D-1-Aminopropan-2-ol O-phosphate + ATP <=> Adenosyl cobinamide phosphate + ADP + Orthophosphate (R06529, EC 6.3.1.10). Catalysed by cobalamin biosynthesis protein CobC: JHX87_16030; adenosylcobinamide-phosphate synthase: cobD.
5. Adenosyl cobinamide phosphate <=> Adenosine-GDP-cobinamide. Adenosyl cobinamide phosphate + GTP <=> Adenosine-GDP-cobinamide + Diphosphate (R05222, EC 2.7.7.62). Catalysed by adenosylcobinamide kinase / adenosylcobinamide-phosphate guanylyltransferase: cobU.
6. New starting compound: Dimethylbenzimidazole <=> N1-(5-Phospho-alpha-D-ribosyl)-5,6-dimethylbenzimidazole. Nicotinate D-ribonucleotide + Dimethylbenzimidazole <=> Nicotinate + N1-(5-Phospho-alpha-D-ribosyl)-5,6-dimethylbenzimidazole + H+ (R04148, EC 2.4.2.21). Catalysed by nicotinate-nucleotide--dimethylbenzimidazole phosphoribosyltransferase: cobT (JHX87_03640).
7. N1-(5-Phospho-alpha-D-ribosyl)-5,6-dimethylbenzimidazole <=> alpha-Ribazole. Reaction R04594.
8. Adenosine-GDP-cobinamide + alpha-Ribazole <=> Cobamide coenzyme. Cobamide coenzyme + GMP <=> Adenosine-GDP-cobinamide + alpha-Ribazole (R05223, EC 2.7.8.26). Catalysed by adenosylcobinamide-GDP ribazoletransferase: cobS (JHX87_03635).

[PreQ1 biosynthesis, GTP => 7-Aminomethyl-7-deazaguanine (module M00988, complete in this genome)]
1. GTP <=> Formamidopyrimidine nucleoside triphosphate. GTP + H2O <=> Formamidopyrimidine nucleoside triphosphate (R00428, EC 3.5.4.16). Catalysed by GTP cyclohydrolase IB: JHX87_15010.
2. Formamidopyrimidine nucleoside triphosphate <=> 2,5-Diaminopyrimidine nucleoside triphosphate. Formamidopyrimidine nucleoside triphosphate + H2O <=> 2,5-Diaminopyrimidine nucleoside triphosphate + Formate (R05046, EC 3.5.4.16). Catalysed by GTP cyclohydrolase IB: JHX87_15010.
3. 2,5-Diaminopyrimidine nucleoside triphosphate <=> 2,5-Diamino-6-(5'-triphosphoryl-3',4'-trihydroxy-2'-oxopentyl)-amino-4-oxopyrimidine (R05048, EC 3.5.4.16). Catalysed by GTP cyclohydrolase IB: JHX87_15010.
4. 2,5-Diamino-6-(5'-triphosphoryl-3',4'-trihydroxy-2'-oxopentyl)-amino-4-oxopyrimidine <=> 7,8-Dihydroneopterin 3'-triphosphate. 7,8-Dihydroneopterin 3'-triphosphate + H2O <=> 2,5-Diamino-6-(5'-triphosphoryl-3',4'-trihydroxy-2'-oxopentyl)-amino-4-oxopyrimidine (R04639, EC 3.5.4.16). Catalysed by GTP cyclohydrolase IB: JHX87_15010.
5. 7,8-Dihydroneopterin 3'-triphosphate <=> 6-Carboxy-5,6,7,8-tetrahydropterin. 7,8-Dihydroneopterin 3'-triphosphate + H2O <=> 6-Carboxy-5,6,7,8-tetrahydropterin + Acetaldehyde + Triphosphate (R09959, EC 4.1.2.50). Catalysed by 6-pyruvoyltetrahydropterin/6-carboxytetrahydropterin synthase: JHX87_04355.
6. 6-Carboxy-5,6,7,8-tetrahydropterin <=> 7-Carboxy-7-carbaguanine. 6-Carboxy-5,6,7,8-tetrahydropterin <=> 7-Carboxy-7-carbaguanine + Ammonia (R10002, EC 4.3.99.3). Catalysed by 7-carboxy-7-deazaguanine synthase: queE (JHX87_04350).
7. 7-Carboxy-7-carbaguanine <=> 7-Cyano-7-carbaguanine. 2 ATP + Ammonia + 7-Carboxy-7-carbaguanine <=> 2 AMP + 2 Diphosphate + 7-Cyano-7-carbaguanine (R09978, EC 6.3.4.20). Catalysed by 7-cyano-7-deazaguanine synthase: queC (JHX87_04360).
8. 7-Cyano-7-carbaguanine <=> 7-Aminomethyl-7-carbaguanine. 7-Aminomethyl-7-carbaguanine + 2 NADP+ <=> 7-Cyano-7-carbaguanine + 2 NADPH + 2 H+ (R07605, EC 1.7.1.13). Catalysed by 7-cyano-7-deazaguanine reductase: queF (JHX87_04345).

[De novo purine biosynthesis, PRPP + glutamine => IMP (module M00048, complete in this genome)]
1. 5-Phospho-alpha-D-ribose 1-diphosphate + L-Glutamine <=> 5-Phosphoribosylamine. 5-Phosphoribosylamine + Diphosphate + L-Glutamate <=> L-Glutamine + 5-Phospho-alpha-D-ribose 1-diphosphate + H2O (R01072, EC 2.4.2.14). Catalysed by amidophosphoribosyltransferase: JHX87_00765.
2. 5-Phosphoribosylamine <=> 5'-Phosphoribosylglycinamide. ATP + 5-Phosphoribosylamine + Glycine <=> ADP + Orthophosphate + 5'-Phosphoribosylglycinamide (R04144, EC 6.3.4.13). Catalysed by phosphoribosylamine---glycine ligase: purD (JHX87_04490).
3. 5'-Phosphoribosylglycinamide <=> 5'-Phosphoribosyl-N-formylglycinamide. 10-Formyltetrahydrofolate + 5'-Phosphoribosylglycinamide <=> Tetrahydrofolate + 5'-Phosphoribosyl-N-formylglycinamide (R04325, EC 2.1.2.2). Catalysed by phosphoribosylglycinamide formyltransferase 1: JHX87_02575.
4. 5'-Phosphoribosyl-N-formylglycinamide <=> 2-(Formamido)-N1-(5'-phosphoribosyl)acetamidine. ATP + 5'-Phosphoribosyl-N-formylglycinamide + L-Glutamine + H2O <=> ADP + Orthophosphate + 2-(Formamido)-N1-(5'-phosphoribosyl)acetamidine + L-Glutamate (R04463, EC 6.3.5.3). Catalysed by phosphoribosylformylglycinamidine synthase subunit PurS: purS (JHX87_04780); phosphoribosylformylglycinamidine synthase subunit PurQ / glutaminase: purQ (JHX87_14990); phosphoribosylformylglycinamidine synthase subunit PurL: purL (JHX87_01740).
5. 2-(Formamido)-N1-(5'-phosphoribosyl)acetamidine <=> Aminoimidazole ribotide. Reaction R04208.
6. Aminoimidazole ribotide <=> 5-Carboxyamino-1-(5-phospho-D-ribosyl)imidazole. Reaction R07404.
7. 5-Carboxyamino-1-(5-phospho-D-ribosyl)imidazole <=> 1-(5-Phospho-D-ribosyl)-5-amino-4-imidazolecarboxylate (R07405, EC 5.4.99.18). Catalysed by 5-(carboxyamino)imidazole ribonucleotide mutase: purE (JHX87_00745).
8. 1-(5-Phospho-D-ribosyl)-5-amino-4-imidazolecarboxylate <=> 1-(5'-Phosphoribosyl)-5-amino-4-(N-succinocarboxamide)-imidazole. Reaction R04591.
9. 1-(5'-Phosphoribosyl)-5-amino-4-(N-succinocarboxamide)-imidazole <=> 1-(5'-Phosphoribosyl)-5-amino-4-imidazolecarboxamide. Reaction R04559.
10. 1-(5'-Phosphoribosyl)-5-amino-4-imidazolecarboxamide <=> 1-(5'-Phosphoribosyl)-5-formamido-4-imidazolecarboxamide. 10-Formyltetrahydrofolate + 1-(5'-Phosphoribosyl)-5-amino-4-imidazolecarboxamide <=> Tetrahydrofolate + 1-(5'-Phosphoribosyl)-5-formamido-4-imidazolecarboxamide (R04560, EC 2.1.2.3). Catalysed by phosphoribosylaminoimidazolecarboxamide formyltransferase / IMP cyclohydrolase: purH (JHX87_11575).
11. 1-(5'-Phosphoribosyl)-5-formamido-4-imidazolecarboxamide <=> IMP. IMP + H2O <=> 1-(5'-Phosphoribosyl)-5-formamido-4-imidazolecarboxamide (R01127, EC 3.5.4.10). Catalysed by phosphoribosylaminoimidazolecarboxamide formyltransferase / IMP cyclohydrolase: purH.

[Gluconeogenesis, oxaloacetate => fructose-6P (module M00003, complete in this genome)]
1. Oxaloacetate <=> Phosphoenolpyruvate. ATP + Oxaloacetate <=> ADP + Phosphoenolpyruvate + CO2 (R00341, EC 4.1.1.49). Catalysed by phosphoenolpyruvate carboxykinase (ATP): JHX87_15200.
2. Phosphoenolpyruvate <=> 2-Phospho-D-glycerate. Reaction R00658 (eno), as in step 9 of module M00001.
3. 2-Phospho-D-glycerate <=> 3-Phospho-D-glycerate. Reaction R01518 (JHX87_09385), as in step 8 of module M00001.
4. 3-Phospho-D-glycerate <=> 3-Phospho-D-glyceroyl phosphate. Reaction R01512 (JHX87_05305), as in step 7 of module M00001.
5. 3-Phospho-D-glyceroyl phosphate <=> D-Glyceraldehyde 3-phosphate. Reaction R01061 (gap), as in step 6 of module M00001.
6. D-Glyceraldehyde 3-phosphate <=> Glycerone phosphate. Reaction R01015.
7. Glycerone phosphate + D-Glyceraldehyde 3-phosphate <=> D-Fructose 1,6-bisphosphate. Reaction R01068 (JHX87_06720, JHX87_17990, JHX87_05295), as in step 4 of module M00001.
8. D-Fructose 1,6-bisphosphate <=> D-Fructose 6-phosphate. D-Fructose 1,6-bisphosphate + H2O <=> D-Fructose 6-phosphate + Orthophosphate (R00762, EC 3.1.3.11). Catalysed by fructose-1,6-bisphosphatase I: JHX87_06725; fructose-1,6-bisphosphatase II / sedoheptulose-1,7-bisphosphatase: glpX (JHX87_09765).

[UDP-MurNAc biosynthesis, Fru-6P => UDP-MurNAc (module M00995, complete in this genome)]
1. D-Fructose 6-phosphate <=> D-Glucosamine 6-phosphate. L-Glutamine + D-Fructose 6-phosphate <=> L-Glutamate + D-Glucosamine 6-phosphate (R00768, EC 2.6.1.16). Catalysed by glutamine---fructose-6-phosphate transaminase (isomerizing): glmS (JHX87_04195), JHX87_09180.
2. D-Glucosamine 6-phosphate <=> alpha-D-Glucosamine 1-phosphate. alpha-D-Glucosamine 1-phosphate <=> D-Glucosamine 6-phosphate (R02060, EC 5.4.2.10). Catalysed by phosphoglucosamine mutase: JHX87_05340.
3. alpha-D-Glucosamine 1-phosphate <=> N-Acetyl-alpha-D-glucosamine 1-phosphate. Acetyl-CoA + alpha-D-Glucosamine 1-phosphate <=> CoA + N-Acetyl-alpha-D-glucosamine 1-phosphate (R05332, EC 2.3.1.157). Catalysed by bifunctional UDP-N-acetylglucosamine pyrophosphorylase / glucosamine-1-phosphate N-acetyltransferase: glmU (JHX87_04190).
4. N-Acetyl-alpha-D-glucosamine 1-phosphate <=> UDP-N-acetyl-alpha-D-glucosamine. UTP + N-Acetyl-alpha-D-glucosamine 1-phosphate <=> Diphosphate + UDP-N-acetyl-alpha-D-glucosamine (R00416, EC 2.7.7.23). Catalysed by bifunctional UDP-N-acetylglucosamine pyrophosphorylase / glucosamine-1-phosphate N-acetyltransferase: glmU.
5. UDP-N-acetyl-alpha-D-glucosamine <=> UDP-N-acetyl-3-(1-carboxyvinyl)-D-glucosamine. Phosphoenolpyruvate + UDP-N-acetyl-alpha-D-glucosamine <=> UDP-N-acetyl-3-(1-carboxyvinyl)-D-glucosamine + Orthophosphate (R00660, EC 2.5.1.7). Catalysed by UDP-N-acetylglucosamine 1-carboxyvinyltransferase: murA (JHX87_17065).
6. UDP-N-acetyl-3-(1-carboxyvinyl)-D-glucosamine <=> UDP-N-acetylmuramate. UDP-N-acetylmuramate + NAD+ <=> UDP-N-acetyl-3-(1-carboxyvinyl)-D-glucosamine + NADH + H+ (R03191, EC 1.3.1.98). Catalysed by UDP-N-acetylmuramate dehydrogenase: murB (JHX87_17390). Alternatively: UDP-N-acetylmuramate + NADP+ <=> UDP-N-acetyl-3-(1-carboxyvinyl)-D-glucosamine + NADPH + H+ (R03192, EC 1.3.1.98). Catalysed by UDP-N-acetylmuramate dehydrogenase: murB.

[Ornithine biosynthesis, glutamate => ornithine (module M00028, complete in this genome)]
1. L-Glutamate <=> N-Acetyl-L-glutamate. Acetyl-CoA + L-Glutamate <=> CoA + N-Acetyl-L-glutamate (R00259, EC 2.3.1.1). Catalysed by glutamate N-acetyltransferase / amino-acid N-acetyltransferase: argJ (JHX87_14395).
2. N-Acetyl-L-glutamate <=> N-Acetyl-L-glutamate 5-phosphate. ATP + N-Acetyl-L-glutamate <=> ADP + N-Acetyl-L-glutamate 5-phosphate (R02649, EC 2.7.2.8). Catalysed by acetylglutamate kinase: argB (JHX87_15670).
3. N-Acetyl-L-glutamate 5-phosphate <=> N-Acetyl-L-glutamate 5-semialdehyde. N-Acetyl-L-glutamate 5-semialdehyde + Orthophosphate + NADP+ <=> N-Acetyl-L-glutamate 5-phosphate + NADPH + H+ (R03443, EC 1.2.1.38). Catalysed by N-acetyl-gamma-glutamyl-phosphate reductase: argC (JHX87_12600).
4. N-Acetyl-L-glutamate 5-semialdehyde <=> N-Acetylornithine. N-Acetylornithine + 2-Oxoglutarate <=> N-Acetyl-L-glutamate 5-semialdehyde + L-Glutamate (R02283, EC 2.6.1.11). Catalysed by acetylornithine/N-succinyldiaminopimelate aminotransferase: JHX87_15185.
5. N-Acetylornithine <=> L-Ornithine. N-Acetylornithine + H2O <=> Acetate + L-Ornithine (R00669, EC 3.5.1.16). Catalysed by acetylornithine deacetylase: argE (JHX87_13985). Alternatively: N-Acetylornithine + L-Glutamate <=> L-Ornithine + N-Acetyl-L-glutamate (R02282, EC 2.3.1.35). Catalysed by glutamate N-acetyltransferase / amino-acid N-acetyltransferase: argJ.

[Adenine ribonucleotide degradation, AMP => Urate (module M00958, complete in this genome)]
1. AMP <=> IMP. Reaction R00181.
2. IMP <=> Inosine. IMP + H2O <=> Inosine + Orthophosphate (R01126, EC 3.1.3.5). Catalysed by 5'/3'-nucleotidase: surE (JHX87_05105).
3. From the substrate of step 1: AMP <=> Adenosine. AMP + H2O <=> Adenosine + Orthophosphate (R00183, EC 3.1.3.5). Catalysed by 5'/3'-nucleotidase: surE.
4. Adenosine <=> Inosine. Adenosine + H2O <=> Inosine + Ammonia (R01560, EC 3.5.4.4). Catalysed by purine-nucleoside/S-methyl-5'-thioadenosine phosphorylase / adenosine deaminase: pgeF (JHX87_00695).
5. Inosine <=> Hypoxanthine. Inosine + Orthophosphate <=> Hypoxanthine + alpha-D-Ribose 1-phosphate (R01863, EC 2.4.2.1). Catalysed by purine-nucleoside/S-methyl-5'-thioadenosine phosphorylase / adenosine deaminase: pgeF.
6. Hypoxanthine <=> Xanthine. Hypoxanthine + NAD+ + H2O <=> Xanthine + NADH + H+ (R01768, EC 1.17.1.4). Catalysed by xanthine dehydrogenase small subunit: xdhA (JHX87_03990); xanthine dehydrogenase large subunit: xdhB (JHX87_03985).
7. Xanthine <=> Urate. Xanthine + NAD+ + H2O <=> Urate + NADH + H+ (R02103, EC 1.17.1.4). Catalysed by xanthine dehydrogenase small subunit: xdhA; xanthine dehydrogenase large subunit: xdhB.

[Guanine ribonucleotide biosynthesis, IMP => GDP,GTP (module M00050, complete in this genome)]
1. IMP <=> Xanthosine 5'-phosphate. IMP + NAD+ + H2O <=> Xanthosine 5'-phosphate + NADH + H+ (R01130, EC 1.1.1.205). Catalysed by IMP dehydrogenase: guaB (JHX87_03925).
2. Xanthosine 5'-phosphate <=> GMP. ATP + Xanthosine 5'-phosphate + Ammonia <=> AMP + Diphosphate + GMP (R01230, EC 6.3.5.2). Catalysed by GMP synthase (glutamine-hydrolysing): guaA (JHX87_05480). Alternatively: ATP + Xanthosine 5'-phosphate + L-Glutamine + H2O <=> AMP + Diphosphate + GMP + L-Glutamate (R01231, EC 6.3.5.2). Catalysed by GMP synthase (glutamine-hydrolysing): guaA.
3. GMP <=> GDP. ATP + GMP <=> ADP + GDP (R00332, EC 2.7.4.8). Catalysed by guanylate kinase: gmk (JHX87_01125).
